A KEGG organism pathway
Organism: Pseudomonas sp. NBB (Prokaryotes > Bacteria > other Gammaproteobacteria > Pseudomonas)
Derived from the reference map by orthology, which does not show that the pathway is active here.
Only part of this genome's gene assignments is listed here.

Reactions:
- Sulfate => Adenylyl sulfate. ATP + Sulfate <=> Diphosphate + Adenylyl sulfate (R00529, EC 2.7.7.4). Catalysed by bifunctional enzyme CysN/CysC: cysN (NY023_23015); sulfate adenylyltransferase subunit 2: cysD (NY023_23020).
- Adenylyl sulfate => 3'-Phosphoadenylyl sulfate. ATP + Adenylyl sulfate <=> ADP + 3'-Phosphoadenylyl sulfate (R00509, EC 2.7.1.25). Catalysed by bifunctional enzyme CysN/CysC: cysN.
- Hydrogen sulfide => L-Cysteine. O-Acetyl-L-serine + Hydrogen sulfide <=> L-Cysteine + Acetate (R00897, EC 2.5.1.47). Catalysed by cysteine synthase: cysK (NY023_20620).

The pathway described above: Sulfur cycle - Pseudomonas sp. NBB
KEGG pathway psnd01320
Class: Pathway map
